Stanieria-Cyanosphaera (paromita98/RECONSTRUCTION-OF-GENOME-SCALE-METABOLIC-MODEL): lipid IVA biosynthesis (P. putida)
Organism: Stanieria cyanosphaera
6 reactions and 2 genes.

1. (R)-3-Hydroxytetradecanoly-[acyl-carrier-protein]:UDP-N-acetyl-glucosamine 3-O-(3-hydroxytetradecanoyl)transferase (rxn06729_c0), EC 2.3.1.129
   UDP-N-acetylglucosamine + HMA -> UDP-3-O-(beta-hydroxymyristoyl)-N-acetylglucosamine + ACP  (cytosol)
   Genes: NC_019748_1_4233233_4232466

2. UDP-3-O-[(3R)-3-hydroxymyristoyl]-N-acetylglucosamine amidohydrolase (rxn03146_c0), EC 3.5.1.108
   H2O + UDP-3-O-(beta-hydroxymyristoyl)-N-acetylglucosamine <-> Acetate + UDP-3-O-(beta-hydroxymyristoyl)-D-glucosamine  (cytosol)

3. (3R)-3-hydroxymyristoyl-[acyl-carrier protein]:UDP-3-O-[(3R)-3-hydroxymyristoyl]-alpha-D-glucosamine N-acetyltransferase (rxn06723_c0), EC 2.3.1.191
   UDP-3-O-(beta-hydroxymyristoyl)-D-glucosamine + HMA -> H+ + UDP-2,3-bis(3-hydroxytetradecanoyl)glucosamine + ACP  (cytosol)

4. UDP-2,3-bis[(3R)-3-hydroxymyristoyl]-alpha-D-glucosamine 2,3-bis[(3R)-3-hydroxymyristoyl]-beta-D-glucosaminyl 1-phosphate phosphohydrolase (rxn03130_c0), EC 3.6.1.54
   H2O + UDP-2,3-bis(3-hydroxytetradecanoyl)glucosamine -> 2 H+ + UMP + Lipid X  (cytosol)

5. UDP-2,3-bis(3-hydroxytetradecanoyl)glucosamine:2,3-bis-(3-hydroxytetradecanoyl)-alpha-D-glucosaminyl-1-phosphate 2,3-bis(3-hydroxytetradecanoyl)-glucosaminyltransferase (rxn03159_c0), EC 2.4.1.182
   UDP-2,3-bis(3-hydroxytetradecanoyl)glucosamine + Lipid X <-> UDP + Lipid A disaccharide  (cytosol)
   Genes: NC_019748_1_4232447_4231299

6. ATP:2,3,2',3'-tetrakis(3-hydroxytetradecanoyl)-D-glucosaminyl-beta-D-1,6-glucosaminyl-alpha-phosphate 4-O'-phosphotransferase (rxn03181_c0), EC 2.7.1.130
   ATP + Lipid A disaccharide -> H+ + ADP + Lipid IV(A)  (cytosol)

Genes: NC_019748_1_4232447_4231299, NC_019748_1_4233233_4232466